iCN718 strain model 1096995.4: Lysine degradation
Organism: Acinetobacter baumannii strain 1096995.4
5 reactions and 4 genes.

reaction | equation | compartment | EC | gene rule | PMID
OGDE1 | 2 Oxoadipate + Lipoamide C8H15NOS2 → S-Glutaryldihydrolipoamide + CO2 | cytosol | - | ABAYE0780 | -
Glutaryl CoAdihydrolipoamide S succinyltransferase | S-Glutaryldihydrolipoamide + CoA ⇌ Dihydrolipoamide C8H17NOS2 + Glutaryl-CoA mitochondria | cytosol | 2.3.1.61 | ABAYE0781 | -
GCDH | Glutaryl-CoA mitochondria ⇌ Crotonoyl-CoA + CO2 | cytosol | - | ABAYE3097 | -
ABSD | L-Lysine + NADPH + O2 ⇌ NADP+ + Nhlys | cytosol | - | ABAYE1094 | -
ALDH_1 | H2O + (S)-Methylmalonate semialdehyde + NAD+ ⇌ 2 H+ + Methylmalonate + NADH | cytosol | - | - | -